GCA_000026225.1 (dienerlab/2026_strain_course): pyruvate fermentation to acetate II
Organism: an organism or community that the file does not name
4 reactions and 9 genes.

1. pyruvate:NAD+ 2-oxidoreductase (CoA-acetylating) (rxn00154_c0), EC 1.2.1.104
   Pyruvate + NAD + CoA -> CO2 + NADH + Acetyl-CoA  (cytosol)
   Genes: CU928158_2_129

2. acetyl-CoA:phosphate acetyltransferase (rxn00173_c0), EC 2.3.1.8
   Phosphate + Acetyl-CoA <-> CoA + Acetylphosphate  (cytosol)
   Genes: CU928158_2_1908 or CU928158_2_662 or CU928158_2_808

3. ATP:acetate phosphotransferase (rxn00225_c0), EC 2.7.2.15, 2.7.2.1
   ATP + Acetate <-> ADP + Acetylphosphate  (cytosol)
   Genes: CU928158_2_1142 or CU928158_2_1918 or CU928158_2_659 or CU928158_2_660 or CU928158_2_809

4. ATP:propanoate phosphotransferase (rxn00985_c0), EC 2.7.2.15, 2.7.2.1
   ATP + Propionate <-> ADP + Propionyl phosphate  (cytosol)
   Genes: CU928158_2_1142 or CU928158_2_1918 or CU928158_2_659 or CU928158_2_660 or CU928158_2_809

Genes: CU928158_2_129, CU928158_2_1908, CU928158_2_662, CU928158_2_808, CU928158_2_1142, CU928158_2_1918, CU928158_2_659, CU928158_2_660, CU928158_2_809